Path2Models BMID000000141459: Arginine and proline metabolism
Organism: Escherichia coli O111:H- (strain 11128 / EHEC)
60 reactions and 85 genes.
The model assigns no subsystems; reactions are grouped by the KEGG pathway of their KEGG reaction, so a group may be only a fragment of its pathway. Arrows are two-way because the pipeline did not curate directions.

1. L-Glutamate:ammonia ligase (ADP-forming) (MNXR32767_i), EC 6.3.1.2
   H(+) + L-glutamine zwitterion + ADP + phosphate <-> NH4(+) + ATP + L-glutamate  (intracellular)
   Genes: ECO111_4690 or ECO111_0520 or ECO111_1920 or MetaCyc_GJCW_4864_MONOMER
   KEGG R00253

2. L-Glutamate:NADP+ oxidoreductase (deaminating) (MNXR33333_i), EC 1.4.1.13, 1.4.1.2, 1.4.1.3, 1.4.1.4
   H2O + NADP(+) + L-glutamate <-> H(+) + NH4(+) + 2-oxoglutarate + NADPH  (intracellular)
   Genes: ECO111_2272 or ECO111_0996 or ECO111_4037 or ECO111_4038 or MetaCyc_GJCW_2335_MONOMER or MetaCyc_GJCW_4179_MONOMER
   KEGG R00248

3. N2-Acetyl-L-ornithine:2-oxoglutarate aminotransferase (MNXR30610_i), EC 2.6.1.11
   2-oxoglutarate + N(2)-acetyl-L-ornithine zwitterion <-> 2-acetamido-5-oxopentanoate + L-glutamate  (intracellular)
   Genes: ECO111_4169 or MetaCyc_GJCW_4319_MONOMER
   KEGG R02283

4. N-acetyl-L-glutamate-5-semialdehyde:NADP+ 5-oxidoreductase (phosphrylating) (MNXR571_i), EC 1.2.1.38
   H(+) + N-acetyl-L-gamma-glutamyl phosphate(3-) + NADPH <-> 2-acetamido-5-oxopentanoate + NADP(+) + phosphate  (intracellular)
   Genes: ECO111_4783 or MetaCyc_GJCW_4957_MONOMER
   KEGG R03443

5. (S)-1-pyrroline-5-carboxylate:NADP+ oxidoreductase (MNXR32829_i), EC 1.5.1.12
   2 H2O + (S)-1-pyrroline-5-carboxylate + NADP(+) <-> H(+) + NADPH + L-glutamate  (intracellular)
   Genes: ECO111_1203 or MetaCyc_GJCW_1242_MONOMER
   KEGG R00708

6. L-Glutamine amidohydrolase (MNXR32746_i), EC 1.4.1.13, 1.4.7.1, 3.5.1.2, 3.5.1.38, 4.3.3.6, 6.3.5.4, 6.3.5.5
   H2O + L-glutamine zwitterion <-> NH4(+) + L-glutamate  (intracellular)
   Genes: ECO111_0520 or ECO111_1920 or ECO111_4690 or MetaCyc_GJCW_32_MONOMER or MetaCyc_GJCW_33_MONOMER or MetaCyc_GJCW_532_MONOMER or MetaCyc_GJCW_714_MONOMER or MetaCyc_GJCW_1975_MONOMER or MetaCyc_GJCW_4179_MONOMER
   KEGG R00256

7. (S)-1-pyrroline-5-carboxylate:NAD+ oxidoreductase (MNXR32068_i), EC 1.5.1.-, 1.5.1.12
   2 H2O + (S)-1-pyrroline-5-carboxylate + NAD(+) <-> H(+) + NADH(2-) + L-glutamate  (intracellular)
   Genes: ECO111_1203
   KEGG R00707

8. acetyl-CoA:L-glutamate N-acetyltransferase (MNXR30582_i), EC 2.1.4.1, 2.3.1.1
   H(+) + CoA + N-acetyl-L-glutamate(2-) <-> acetyl-CoA(4-) + L-glutamate  (intracellular)
   Genes: ECO111_3546 or MetaCyc_GJCW_3670_MONOMER
   KEGG R00259

9. acetyl-CoA:putrescine N-acetyltransferase (MNXR4515_i), EC 2.3.1.57
   H(+) + N-acetylputrescinium + CoA <-> putrescine + acetyl-CoA(4-)  (intracellular)
   Genes: ECO111_2051 or MetaCyc_GJCW_2110_MONOMER
   KEGG R01154

10. S-adenosylmethioninamine:putrescine 3-aminopropyltransferase (MNXR4892_i), EC 2.5.1.16
   H(+) + spermidine(3+) + 5'-S-methyl-5'-thioadenosine <-> putrescine + S-adenosylmethioninaminium  (intracellular)
   Genes: ECO111_0122 or MetaCyc_GJCW_123_MONOMER
   KEGG R01920

11. S-adenosyl-L-methionine carboxy-lyase [(5-deoxy-5-adenosyl)(3-aminopropyl)methylsulfonium-forming] (MNXR484_i), EC 4.1.1.50
   H(+) + S-adenosyl-L-methionine <-> CO(2) + S-adenosylmethioninaminium  (intracellular)
   Genes: ECO111_0121 or MetaCyc_GJCW_122_MONOMER
   KEGG R00178

12. S-adenosylmethioninamine:spermidine 3-aminopropyltransferase (MNXR4895_i), EC 2.5.1.16, 2.5.1.22
   H(+) + 5'-S-methyl-5'-thioadenosine + spermine(4+) <-> spermidine(3+) + S-adenosylmethioninaminium  (intracellular)
   Genes: ECO111_0122
   KEGG R02869

13. Urea amidohydrolase (MNXR5297_i), EC 3.5.1.5
   2 H(+) + urea + H2O <-> CO(2) + 2 NH4(+)  (intracellular)
   Genes: ECO111_1227 or ECO111_1228 or ECO111_1229 or MetaCyc_GJCW_1266_MONOMER or MetaCyc_GJCW_1267_MONOMER or MetaCyc_GJCW_1268_MONOMER
   KEGG R00131

14. ATP:carbamate phosphotransferase (MNXR1064_i), EC 2.7.2.2
   2 H(+) + carbamoyl phosphate(2-) + ADP <-> CO(2) + NH4(+) + ATP  (intracellular)
   Genes: ECO111_0357 or ECO111_0553 or ECO111_3612 or MetaCyc_GJCW_565_MONOMER
   KEGG R00150

15. L-arginine carboxy-lyase (agmatine-forming) (MNXR778_i), EC 4.1.1.19
   H(+) + L-argininium(1+) <-> CO(2) + agmatinium(2+)  (intracellular)
   Genes: ECO111_3686 or ECO111_4987 or MetaCyc_GJCW_5180_MONOMER
   KEGG R00566

16. Agmatine amidinohydrolase (MNXR558_i), EC 3.5.3.11
   H2O + agmatinium(2+) <-> urea + putrescine  (intracellular)
   Genes: ECO111_3684 or MetaCyc_GJCW_3815_MONOMER
   KEGG R01157

17. L-ornithine carboxy-lyase (putrescine-forming) (MNXR3986_i), EC 4.1.1.17
   H(+) + L-ornithinium(1+) <-> putrescine + CO(2)  (intracellular)
   Genes: ECO111_0711 or ECO111_3716 or MetaCyc_GJCW_732_MONOMER
   KEGG R00670

18. N2-succinyl-L-arginine iminohydrolase (decarboxylating) (MNXR4763_i), EC 2.6.1.69, 3.5.3.23
   2 H(+) + N(2)-(3-carboxylatopropionyl)-L-arginine(1-) + 2 H2O <-> N(2)-succinyl-L-ornithinate(1-) + CO(2) + 2 NH4(+)  (intracellular)
   Genes: ECO111_2256 or MetaCyc_GJCW_2319_MONOMER
   KEGG R04189

19. Carbon-dioxide:ammonia ligase (ADP-forming,carbamate-phosphorylating) (MNXR6370_i), EC 6.3.4.16
   3 H(+) + carbamoyl phosphate(2-) + 2 ADP + phosphate <-> CO(2) + NH4(+) + H2O + 2 ATP  (intracellular)
   Genes: ECO111_0357 or ECO111_0553 or ECO111_3612 or MetaCyc_GJCW_32_MONOMER or MetaCyc_GJCW_33_MONOMER
   KEGG R00149

20. R07415 (MNXR2613_i), EC 1.4.3.-
   gamma-L-glutamylputrescinium(1+) + H2O + dioxygen <-> gamma-glutamyl-gamma-aminobutyraldehyde + NH4(+) + hydrogen peroxide  (intracellular)
   Genes: ECO111_1684
   KEGG R07415

21. R07417 (MNXR17281_i), EC 1.2.1.-
   H(+) + H(+) + NADH(2-) + 4-(L-gamma-glutamylamino)butanoate <-> gamma-glutamyl-gamma-aminobutyraldehyde + H2O + NAD(+)  (intracellular)
   Genes: ECO111_1683
   KEGG R07417

22. R07418 (MNXR2598_i), EC 1.2.1.-
   2 H(+) + 4-(L-gamma-glutamylamino)butanoate + NADPH <-> gamma-glutamyl-gamma-aminobutyraldehyde + H2O + NADP(+)  (intracellular)
   Genes: ECO111_1683
   KEGG R07418

23. L-Proline:NADP+ 5-oxidoreductase (MNXR55820_i), EC 1.5.1.2
   2 H(+) + (S)-1-pyrroline-5-carboxylate + NADPH <-> L-proline + NADP(+)  (intracellular)
   Genes: ECO111_0416 or ECO111_1203 or MetaCyc_GJCW_426_MONOMER
   KEGG R01251

24. trans-4-Hydroxy-L-proline:NADP+ 5-oxidoreductase (MNXR3012_i), EC 1.5.1.12, 1.5.1.2
   H(+) + H(+) + NADPH + 1-pyrroline-3-hydroxy-5-carboxylate <-> NADP(+) + trans-4-hydroxy-L-proline zwitterion  (intracellular)
   Genes: ECO111_0416
   KEGG R03293

25. trans-4-Hydroxy-L-proline:NAD+ 5-oxidoreductase (MNXR3011_i), EC 1.5.1.12, 1.5.1.2
   H(+) + H(+) + NADH(2-) + 1-pyrroline-3-hydroxy-5-carboxylate <-> NAD(+) + trans-4-hydroxy-L-proline zwitterion  (intracellular)
   Genes: ECO111_0416
   KEGG R03291

26. trans-4-Hydroxy-L-proline:(acceptor) oxidoreductase (MNXR59472_i), EC 1.5.-.-, 1.5.1.12, 1.5.99.8
   H(+) + FADH2 + 1-pyrroline-3-hydroxy-5-carboxylate <-> trans-4-hydroxy-L-proline zwitterion + FAD  (intracellular)
   Genes: ECO111_0416
   KEGG R03295

27. L-Proline:NAD+ 5-oxidoreductase (MNXR4062_i), EC 1.5.1.2, 1.5.99.8
   H(+) + H(+) + NADH(2-) + (S)-1-pyrroline-5-carboxylate <-> L-proline + NAD(+)  (intracellular)
   Genes: ECO111_0416 or ECO111_1203
   KEGG R01248

28. L-1-Pyrroline-3-hydroxy-5-carboxylate:NAD+ oxidoreductase (MNXR26532_i), EC 1.5.1.-, 1.5.1.12
   2 H2O + NAD(+) + 1-pyrroline-3-hydroxy-5-carboxylate <-> H(+) + NADH(2-) + 4-hydroxy-L-glutamate(1-)  (intracellular)
   Genes: ECO111_1203 or MetaCyc_GJCW_1242_MONOMER
   KEGG R04444

29. L-1-Pyrroline-3-hydroxy-5-carboxylate:NADP+ oxidoreductase (MNXR26535_i), EC 1.5.1.12
   2 H2O + NADP(+) + 1-pyrroline-3-hydroxy-5-carboxylate <-> H(+) + 4-hydroxy-L-glutamate(1-) + NADPH  (intracellular)
   Genes: ECO111_1203
   KEGG R04445

30. L-erythro-4-Hydroxyglutamate:NAD+ oxidoreductase (MNXR54919_i), EC 1.5.1.12, 1.5.99.8
   H2O + L-4-hydroxyglutamate semialdehyde + NAD(+) <-> 2 H(+) + NADH(2-) + 4-hydroxy-L-glutamate(1-)  (intracellular)
   Genes: ECO111_1203
   KEGG R05051

31. L-erythro-4-hydroxyglutamate:2-oxoglutarate aminotransferase (MNXR59766_i), EC 2.6.1.1, 2.6.1.23
   2-oxoglutarate + 4-hydroxy-L-glutamate(1-) <-> L-glutamate + D-4-hydroxy-2-oxoglutarate  (intracellular)
   Genes: ECO111_0996
   KEGG R05052

32. D-4-Hydroxy-2-oxoglutarate glyoxylate-lyase (MNXR56317_i), EC 4.1.1.3, 4.1.2.14, 4.1.3.16
   pyruvate + glyoxylate <-> D-4-hydroxy-2-oxoglutarate  (intracellular)
   Genes: ECO111_2358
   KEGG R00471

33. D-Aspartate:2-oxoglutarate aminotransferase (MNXR59767_i), EC 2.6.1.21
   4-hydroxy-L-glutamate(1-) + oxaloacetate <-> D-4-hydroxy-2-oxoglutarate + D-aspartate(1-)  (intracellular)
   Genes: ECO111_0996
   KEGG R05053

34. N2-succinyl-L-ornithine:2-oxoglutarate 5-aminotransferase (MNXR32423_i), EC 2.6.1.81
   N(2)-succinyl-L-ornithinate(1-) + 2-oxoglutarate <-> N-succinyl-L-glutamic 5-semialdehyde(2-) + L-glutamate  (intracellular)
   Genes: ECO111_2259 or MetaCyc_GJCW_2322_MONOMER
   KEGG R04217

35. N-succinyl-L-glutamate amidohydrolase (MNXR32394_i), EC 3.5.1.96
   succinate(2-) + L-glutamate <-> N-(3-carboxylatopropanoyl)-L-glutamate(3-) + H2O  (intracellular)
   Genes: ECO111_2255 or MetaCyc_GJCW_2318_MONOMER
   KEGG R00411

36. N-succinyl-L-glutamate 5-semialdehyde:NAD+ oxidoreductase (MNXR4831_i), EC 1.2.1.71
   2 H(+) + NADH(2-) + N-(3-carboxylatopropanoyl)-L-glutamate(3-) <-> N-succinyl-L-glutamic 5-semialdehyde(2-) + H2O + NAD(+)  (intracellular)
   Genes: ECO111_2257 or MetaCyc_GJCW_1976_MONOMER or MetaCyc_GJCW_2320_MONOMER or MetaCyc_GJCW_3277_MONOMER or MetaCyc_GJCW_4562_MONOMER
   KEGG R05049

37. L-Glutamate 5-semialdehyde:NAD+ oxidoreductase (MNXR32297_i), EC 1.5.1.12
   H2O + L-glutamic 5-semialdehyde zwitterion + NAD(+) <-> 2 H(+) + NADH(2-) + L-glutamate  (intracellular)
   Genes: ECO111_1203
   KEGG R00245

38. ATP:L-glutamate 5-phosphotransferase (MNXR32778_i), EC 2.7.2.11
   ATP + L-glutamate <-> L-gamma-glutamyl phosphate(2-) + ADP  (intracellular)
   Genes: ECO111_0304 or MetaCyc_GJCW_313_MONOMER
   KEGG R00239

39. L-glutamate-5-semialdehyde:NADP+ 5-oxidoreductase (phosphorylating) (MNXR2454_i), EC 1.2.1.41
   H(+) + L-gamma-glutamyl phosphate(2-) + NADPH <-> L-glutamic 5-semialdehyde zwitterion + NADP(+) + phosphate  (intracellular)
   Genes: ECO111_0305 or MetaCyc_GJCW_314_MONOMER
   KEGG R03313

40. L-Ornithine:2-oxo-acid aminotransferase (MNXR32762_i), EC 2.6.1.13
   L-ornithinium(1+) + 2-oxoglutarate <-> L-glutamic 5-semialdehyde zwitterion + L-glutamate  (intracellular)
   KEGG R00667

41. R03314 (MNXR2453_i)
   H(+) + H2O + (S)-1-pyrroline-5-carboxylate <-> L-glutamic 5-semialdehyde zwitterion  (intracellular)
   KEGG R03314

42. glutamate putrescine ligase (MNXR33952_i), EC 6.3.1.11
   H(+) + gamma-L-glutamylputrescinium(1+) + ADP + phosphate <-> putrescine + ATP + L-glutamate  (intracellular)
   Genes: ECO111_1680
   KEGG R07414

43. 4-(Glutamylamino)butanoate amidohydrolase (MNXR31549_i), EC 3.5.1.94
   4-(L-gamma-glutamylamino)butanoate + H2O <-> 4-aminobutanoate + L-glutamate  (intracellular)
   Genes: ECO111_1681
   KEGG R07419

44. 4-aminobutanal:NAD+ 1-oxidoreductase (MNXR337_i), EC 1.2.1.-, 1.2.1.19, 1.2.1.3
   H2O + 4-ammoniobutanal + NAD(+) <-> 2 H(+) + NADH(2-) + 4-aminobutanoate  (intracellular)
   Genes: ECO111_1833
   KEGG R02549

45. L-glutamate:NAD+ oxidoreductase (deaminating) (MNXR32818_i), EC 1.4.1.2, 1.4.1.3, 1.4.1.4
   H2O + NAD(+) + L-glutamate <-> H(+) + NADH(2-) + NH4(+) + 2-oxoglutarate  (intracellular)
   Genes: ECO111_2272 or ECO111_0996 or ECO111_4037 or ECO111_4038
   KEGG R00243

46. putrescine:2-oxoglutarate aminotransferase (MNXR32288_i), EC 2.6.1.29, 2.6.1.82
   putrescine + 2-oxoglutarate <-> 4-ammoniobutanal + L-glutamate  (intracellular)
   Genes: ECO111_3895
   KEGG R01155

47. N2-Acetyl-L-ornithine:L-glutamate N-acetyltransferase (MNXR33559_i), EC 2.3.1.35
   L-ornithinium(1+) + N-acetyl-L-glutamate(2-) <-> N(2)-acetyl-L-ornithine zwitterion + L-glutamate  (intracellular)
   Genes: ECO111_4782
   KEGG R02282

48. N2-Acetyl-L-ornithine amidohydrolase (MNXR437_i), EC 3.5.1.14, 3.5.1.16
   H2O + N(2)-acetyl-L-ornithine zwitterion <-> L-ornithinium(1+) + acetate  (intracellular)
   Genes: ECO111_4782 or MetaCyc_GJCW_4956_MONOMER
   KEGG R00669

49. Carbamoyl-phosphate:L-ornithine carbamoyltransferase (MNXR3940_i), EC 2.1.3.3
   H(+) + L-citrulline zwitterion + phosphate <-> L-ornithinium(1+) + carbamoyl phosphate(2-)  (intracellular)
   Genes: ECO111_5138 or MetaCyc_GJCW_5335_MONOMER
   KEGG R01398

50. L-Arginine amidinohydrolase (MNXR780_i), EC 3.5.3.1
   H2O + L-argininium(1+) <-> L-ornithinium(1+) + urea  (intracellular)
   KEGG R00551

51. N-acetyl-L-citrulline amidohydrolase (MNXR8886_i), EC 3.5.1.16, 3.5.1.-
   H2O + N-acetyl-L-citrullinate <-> L-citrulline zwitterion + acetate  (intracellular)
   Genes: ECO111_4782 or MetaCyc_GJCW_4956_MONOMER
   KEGG R09107

52. N-Acetylputrescine acetylhydrolase (MNXR6538_i), EC 3.5.1.62
   putrescine + acetate <-> N-acetylputrescinium + H2O  (intracellular)
   Genes: ECO111_2051
   KEGG R01156

53. L-Citrulline:L-aspartate ligase (AMP-forming) (MNXR783_i), EC 6.3.4.5
   H(+) + diphosphate(3-) + AMP + (N(omega)-L-arginino)succinate(1-) <-> L-citrulline zwitterion + ATP + L-aspartate(1-)  (intracellular)
   Genes: ECO111_3995 or MetaCyc_GJCW_4135_MONOMER
   KEGG R01954

54. N4-Acetylaminobutanal:NAD+ oxidoreductase (MNXR3689_i), EC 1.2.1.3
   2 H(+) + NADH(2-) + 4-acetamidobutanoate <-> 4-acetamidobutanal + H2O + NAD(+)  (intracellular)
   Genes: MetaCyc_GJCW_1976_MONOMER or MetaCyc_GJCW_3277_MONOMER or MetaCyc_GJCW_4562_MONOMER
   KEGG R05050

55. Creatinine iminohydrolase (MNXR5481_i), EC 3.5.4.1, 3.5.4.21
   H(+) + creatinine + H2O <-> NH4(+) + N-methylhydantoin  (intracellular)
   Genes: ECO111_0374
   KEGG R02922

56. 4-Guanidinobutanamide amidohydrolase (MNXR55041_i), EC 3.5.1.4
   H2O + 4-guanidiniumylbutanamide(1+) <-> 4-guanidinobutanoic acid zwitterion + NH4(+)  (intracellular)
   Genes: MetaCyc_GJCW_669_MONOMER or MetaCyc_GJCW_5221_MONOMER
   KEGG R03180

57. L-proline:(acceptor) oxidoreductase (MNXR56693_i), EC 1.5.99.8
   H(+) + AH2 + (S)-1-pyrroline-5-carboxylate <-> L-proline + an oxidized electron acceptor  (intracellular)
   Genes: ECO111_1203 or ECO111_0416 or MetaCyc_GJCW_1242_MONOMER
   KEGG R01253

58. ATP:N-acetyl-L-glutamate 5-phosphotransferase (MNXR382_i), EC 2.7.2.8
   ATP + N-acetyl-L-glutamate(2-) <-> N-acetyl-L-gamma-glutamyl phosphate(3-) + ADP  (intracellular)
   Genes: ECO111_4784 or MetaCyc_GJCW_4958_MONOMER
   KEGG R02649

59. succinyl-CoA:L-arginine N2-succinyltransferase (MNXR879_i), EC 2.3.1.109
   H(+) + CoA + N(2)-(3-carboxylatopropionyl)-L-arginine(1-) <-> L-argininium(1+) + succinyl-CoA(5-)  (intracellular)
   Genes: ECO111_2258
   KEGG R00832

60. 2-(Nomega-L-arginino)succinate arginine-lyase (fumarate-forming) (MNXR782_i), EC 4.3.2.1
   L-argininium(1+) + fumarate(2-) <-> (N(omega)-L-arginino)succinate(1-)  (intracellular)
   Genes: ECO111_4785 or MetaCyc_GJCW_4959_MONOMER
   KEGG R01086

Genes: ECO111_1227, ECO111_1228, ECO111_1229, MetaCyc_GJCW_1266_MONOMER, MetaCyc_GJCW_1267_MONOMER, MetaCyc_GJCW_1268_MONOMER, ECO111_0357, ECO111_0553, ECO111_3612, MetaCyc_GJCW_565_MONOMER, ECO111_3995, MetaCyc_GJCW_4135_MONOMER, ECO111_4785, MetaCyc_GJCW_4959_MONOMER, ECO111_2272, ECO111_0996, ECO111_4037, ECO111_4038, MetaCyc_GJCW_2335_MONOMER, MetaCyc_GJCW_4179_MONOMER, ECO111_4690, ECO111_0520, ECO111_1920, MetaCyc_GJCW_4864_MONOMER, MetaCyc_GJCW_32_MONOMER, MetaCyc_GJCW_33_MONOMER, MetaCyc_GJCW_532_MONOMER, MetaCyc_GJCW_714_MONOMER, MetaCyc_GJCW_1975_MONOMER, ECO111_1203, MetaCyc_GJCW_1242_MONOMER, ECO111_0122, MetaCyc_GJCW_123_MONOMER, ECO111_0121, MetaCyc_GJCW_122_MONOMER, ECO111_5138, MetaCyc_GJCW_5335_MONOMER, ECO111_3546, MetaCyc_GJCW_3670_MONOMER, ECO111_4784, MetaCyc_GJCW_4958_MONOMER, ECO111_4783, MetaCyc_GJCW_4957_MONOMER, ECO111_4169, MetaCyc_GJCW_4319_MONOMER, ECO111_4782, MetaCyc_GJCW_4956_MONOMER, ECO111_0416, MetaCyc_GJCW_426_MONOMER, ECO111_2358, ECO111_3686, ECO111_4987, MetaCyc_GJCW_5180_MONOMER, ECO111_3684, MetaCyc_GJCW_3815_MONOMER, ECO111_2258, ECO111_2256, MetaCyc_GJCW_2319_MONOMER, ECO111_2259, MetaCyc_GJCW_2322_MONOMER, ECO111_2257, MetaCyc_GJCW_1976_MONOMER, MetaCyc_GJCW_2320_MONOMER, MetaCyc_GJCW_3277_MONOMER, MetaCyc_GJCW_4562_MONOMER, ECO111_2255, MetaCyc_GJCW_2318_MONOMER, ECO111_0711, ECO111_3716, MetaCyc_GJCW_732_MONOMER, ECO111_0304, MetaCyc_GJCW_313_MONOMER, ECO111_0305, MetaCyc_GJCW_314_MONOMER, ECO111_1680, ECO111_1684, ECO111_1683, ECO111_1681, ECO111_3895, ECO111_1833, ECO111_2051, MetaCyc_GJCW_2110_MONOMER, ECO111_0374, MetaCyc_GJCW_669_MONOMER, MetaCyc_GJCW_5221_MONOMER